One subsystem of KBase model GCF_000023145.1, a genome-scale metabolic model of Corynebacterium kroppenstedtii DSM 44385: 12 reactions and 7 genes.
The model file names no subsystems; reactions are grouped by the subsystem or pathway that their identifiers have in BiGG, VMH, KEGG or MetaCyc, so a group may be only a fragment of its pathway.

1. chorismate:L-glutamine aminotransferase, EC 2.6.1.85
   L-Glutamine + Chorismate ⇌ L-Glutamate + ADC  (cytosol)
   Genes: CKROP_RS00625 or CKROP_RS00625 or CKROP_RS02545

2. 7,8-dihydropteroate:L-glutamate ligase (ADP-forming), EC 6.3.2.12, 6.3.2.17
   ATP + L-Glutamate + Dihydropteroate → ADP + Phosphate + H+ + Dihydrofolate  (cytosol)
   Genes: folC

3. Tetrahydrofolate:L-glutamate gamma-ligase (ADP-forming), EC 6.3.2.17
   ATP + L-Glutamate + Tetrahydrofolate → ADP + Phosphate + H+ + THF-L-glutamate  (cytosol)
   Genes: folC

4. 4-amino-4-deoxychorismate pyruvate-lyase, EC 4.1.3.38
   ADC → Pyruvate + H+ + ABEE  (cytosol)
   Genes: CKROP_RS01870

5. 2-amino-4-hydroxy-6-hydroxymethyl-7,8-dihydropteridine-diphosphate:4-aminobenzoate 2-amino-4-hydroxydihydropteridine-6-methenyltransferase, EC 2.5.1.15
   ABEE + 2-Amino-4-hydroxy-6-hydroxymethyl-7-8-dihydropteridinediphosphate → PPi + H+ + Dihydropteroate  (cytosol)
   Genes: folP

6. 2-amino-4-hydroxy-6-hydroxymethyl-7,8-dihydropteridine:4-aminobenzoate 2-amino-4-hydroxydihydropteridine-6-methenyltransferase, EC 2.5.1.15
   ABEE + 6-hydroxymethyl dihydropterin ⇌ H2O + Dihydropteroate  (cytosol)
   Genes: folP

7. GTP 8,9-hydrolase, EC 3.5.4.16
   H2O + GTP → Formamidopyrimidine nucleoside triphosphate  (cytosol)
   Genes: folE

8. formamidopyrimidine nucleoside triphosphate amidohydrolase, EC 3.5.4.16
   H2O + Formamidopyrimidine nucleoside triphosphate ⇌ Formate + H+ + 2,5-Diaminopyrimidine nucleoside triphosphate  (cytosol)
   Genes: folE

9. 2,5-Diaminopyrimidine nucleoside triphosphate mutase, EC 3.5.4.16
   2,5-Diaminopyrimidine nucleoside triphosphate ⇌ 2,5-Diamino-6-(5'-triphosphoryl-3',4'-trihydroxy-2'-oxopentyl)- amino-4-oxopyrimidine  (cytosol)
   Genes: folE

10. 2-Amino-4-hydroxy-6-(erythro-1,2,3-trihydroxypropyl) dihydropteridine triphosphate hydrolase, EC 3.5.4.16
   2,5-Diamino-6-(5'-triphosphoryl-3',4'-trihydroxy-2'-oxopentyl)- amino-4-oxopyrimidine → H2O + 7,8-Dihydroneopterin 3'-triphosphate  (cytosol)
   Genes: folE

11. 2-Amino-4-hydroxy-6-(erythro-1,2,3-trihydroxypropyl) dihydropteridine triphosphate phosphohydrolase (alkaline optimum), EC 3.1.3.1
   3 H2O + 7,8-Dihydroneopterin 3'-triphosphate → 3 Phosphate + 3 H+ + Dihydroneopterin  (cytosol)

12. 2-amino-4-hydroxy-6-(D-erythro-1,2,3-trihydroxypropyl)-7,8-dihydropteridine glycolaldehyde-lyase, EC 4.1.2.25
   Dihydroneopterin ⇌ Glycolaldehyde + 6-hydroxymethyl dihydropterin  (cytosol)
   Genes: CKROP_RS08145

Subsystem: Folate biosynthesis